Transport in Leptospira borgpetersenii serovar Hardjo-bovis str. L550
Subsystem of KBase model GCF_000013945.1, a genome-scale metabolic model of Leptospira borgpetersenii serovar Hardjo-bovis str. L550. It holds 38 reactions and 16 genes.
The model file names no subsystems; reactions are grouped by the subsystem or pathway that their identifiers have in BiGG, VMH, KEGG or MetaCyc, so a group may be only a fragment of its pathway.

1. Lead (Pb+2) ABC transporter
   H2O [cytosol] + ATP [cytosol] + Pb [cytosol] → ADP [cytosol] + Phosphate [cytosol] + H+ [cytosol] + Pb [extracellular space]
   Genes: LBL_RS13825

2. oligopeptide-transporting ATPase, EC 3.6.3.23, 3.A.1.5.-
   H2O [cytosol] + ATP [cytosol] + L-alanylglycine [extracellular space] → ADP [cytosol] + Phosphate [cytosol] + H+ [cytosol] + L-alanylglycine [cytosol]
   Genes: LBL_RS02210 or LBL_RS12450

3. Dipeptide transport via ABC system (ala-thr), EC 3.A.1.5.-
   H2O [cytosol] + ATP [cytosol] + ala-L-Thr-L [extracellular space] → ADP [cytosol] + Phosphate [cytosol] + H+ [cytosol] + ala-L-Thr-L [cytosol]
   Genes: LBL_RS02210 or LBL_RS12450

4. phosphate ABC transporter permease protein
   PPi [cytosol] + H+ [cytosol] → PPi [extracellular space] + H+ [extracellular space]
   Genes: LBL_RS06460

5. Dipeptide transport via ABC system (ala-glu), EC 3.A.1.5.-
   H2O [cytosol] + ATP [cytosol] + ala-L-glu-L [extracellular space] → ADP [cytosol] + Phosphate [cytosol] + H+ [cytosol] + ala-L-glu-L [cytosol]
   Genes: LBL_RS02210 or LBL_RS12450

6. salicin transport via PEP:Pyr PTS
   Phosphoenolpyruvate [cytosol] + Salicin [extracellular space] ⇌ Pyruvate [cytosol] + Salicin-6P [cytosol]
   Genes: LBL_RS08605

7. glycerol-3-phosphate transport in via proton symport
   H+ [extracellular space] + Glycerol-3-phosphate [extracellular space] ⇌ H+ [cytosol] + Glycerol-3-phosphate [cytosol]
   Genes: LBL_RS15905

8. oligopeptide-transporting ATPase, EC 3.6.3.23, 3.A.1.5.-
   H2O [cytosol] + ATP [cytosol] + Cys-Gly [extracellular space] → ADP [cytosol] + Phosphate [cytosol] + H+ [cytosol] + Cys-Gly [cytosol]
   Genes: LBL_RS02210 or LBL_RS12450

9. Ammonia transport via diffusion
   NH3 [extracellular space] ⇌ NH3 [cytosol]
   Genes: LBL_RS15065

10. oligopeptide-transporting ATPase, EC 3.6.3.23, 3.A.1.5.-
   H2O [cytosol] + ATP [cytosol] + Gly-Met [extracellular space] → ADP [cytosol] + Phosphate [cytosol] + H+ [cytosol] + Gly-Met [cytosol]
   Genes: LBL_RS02210 or LBL_RS12450

11. cytochrome oxidase bo3 (ubiquinol-8: 2.5 protons)
   0.5 O2 [cytosol] + 2.5 H+ [cytosol] + Ubiquinol-8 [cytosol] → H2O [cytosol] + 2.5 H+ [extracellular space] + Ubiquinone-8 [cytosol]
   Genes: LBL_RS09610

12. oligopeptide-transporting ATPase, EC 3.6.3.23, 3.A.1.5.-
   H2O [cytosol] + ATP [cytosol] + ala-L-asp-L [extracellular space] → ADP [cytosol] + Phosphate [cytosol] + H+ [cytosol] + ala-L-asp-L [cytosol]
   Genes: LBL_RS02210 or LBL_RS12450

13. Gly-Phe ABC transporters, EC 3.A.1.5.-
   H2O [cytosol] + ATP [cytosol] + Gly-Phe [extracellular space] → ADP [cytosol] + Phosphate [cytosol] + H+ [cytosol] + Gly-Phe [cytosol]
   Genes: LBL_RS02210 or LBL_RS12450

14. Gly-Cys ABC transporters, EC 3.A.1.5.-
   H2O [cytosol] + ATP [cytosol] + Gly-Cys [extracellular space] → ADP [cytosol] + Phosphate [cytosol] + H+ [cytosol] + Gly-Cys [cytosol]
   Genes: LBL_RS02210 or LBL_RS12450

15. oligopeptide-transporting ATPase, EC 3.6.3.23, 3.A.1.5.-
   H2O [cytosol] + ATP [cytosol] + Gly-Gln [extracellular space] → ADP [cytosol] + Phosphate [cytosol] + H+ [cytosol] + Gly-Gln [cytosol]
   Genes: LBL_RS02210 or LBL_RS12450

16. Mg2+-importing ATPase, EC 3.6.3.2, 7.2.2.m
   H2O [cytosol] + ATP [cytosol] + Mg [extracellular space] → ADP [cytosol] + Phosphate [cytosol] + H+ [cytosol] + Mg [cytosol]

17. Inorganic phosphate transporter, EC 2.A.20.-.-
   Phosphate [extracellular space] + H+ [extracellular space] ⇌ Phosphate [cytosol] + H+ [cytosol]
   Genes: LBL_RS06460

18. ZN2t4
   Zn2+ [cytosol] + H+ [extracellular space] + K+ [extracellular space] ⇌ Zn2+ [extracellular space] + H+ [cytosol] + K+ [cytosol]
   Genes: LBL_RS15630 and LBL_RS08890

19. Gly-Try ABC transporters, EC 3.A.1.5.-
   H2O [cytosol] + ATP [cytosol] + Gly-Tyr [extracellular space] → ADP [cytosol] + Phosphate [cytosol] + H+ [cytosol] + Gly-Tyr [cytosol]
   Genes: LBL_RS02210 or LBL_RS12450

20. Proton sodium antiport
   H+ [cytosol] + Na+ [extracellular space] ⇌ H+ [extracellular space] + Na+ [cytosol]
   Genes: LBL_RS11325

21. chlorideion transport out via diffusion
   Cl- [cytosol] ⇌ Cl- [extracellular space]
   Genes: LBL_RS01340

22. oligopeptide-transporting ATPase, EC 3.6.3.23, 3.A.1.5.-
   H2O [cytosol] + ATP [cytosol] + Ala-Leu [extracellular space] → ADP [cytosol] + Phosphate [cytosol] + H+ [cytosol] + Ala-Leu [cytosol]
   Genes: LBL_RS02210 or LBL_RS12450

23. cadminum transport out via antiport
   H+ [extracellular space] + K+ [extracellular space] + Cd2+ [cytosol] ⇌ H+ [cytosol] + K+ [cytosol] + Cd2+ [extracellular space]
   Genes: LBL_RS15630 and LBL_RS08890

24. oligopeptide-transporting ATPase, EC 3.6.3.23
   H2O [cytosol] + ATP [cytosol] + gly-asp-L [extracellular space] → ADP [cytosol] + Phosphate [cytosol] + H+ [cytosol] + gly-asp-L [cytosol]
   Genes: LBL_RS02210 or LBL_RS12450

25. Dipeptide transport via ABC system (gly-pro-L), EC 3.A.1.5.-
   H2O [cytosol] + ATP [cytosol] + gly-pro-L [extracellular space] → ADP [cytosol] + Phosphate [cytosol] + H+ [cytosol] + gly-pro-L [cytosol]
   Genes: LBL_RS02210 or LBL_RS12450

26. cytochrome-c oxidase (H+/e- = 2), EC 1.9.3.1
   0.5 O2 [cytosol] + 6 H+ [cytosol] + 2 Cytochrome c2+ [cytosol] ⇌ H2O [cytosol] + 4 H+ [extracellular space] + 2 Cytochrome c3+ [cytosol]
   Genes: LBL_RS01545 and LBL_RS01540 and LBL_RS01535

27. Gly-Leu ABC transporters, EC 3.A.1.5.-
   H2O [cytosol] + ATP [cytosol] + Gly-Leu [extracellular space] → ADP [cytosol] + Phosphate [cytosol] + H+ [cytosol] + Gly-Leu [cytosol]
   Genes: LBL_RS02210 or LBL_RS12450

28. O2 transport via diffusion
   O2 [extracellular space] ⇌ O2 [cytosol]

29. Dipeptide transport via ABC system (gly-glu)
   H2O [cytosol] + ATP [cytosol] + gly-glu-L [extracellular space] → ADP [cytosol] + Phosphate [cytosol] + H+ [cytosol] + gly-glu-L [cytosol]
   Genes: LBL_RS02210 or LBL_RS12450

30. oligopeptide-transporting ATPase, EC 3.6.3.23, 3.A.1.5.-
   H2O [cytosol] + ATP [cytosol] + Ala-Gln [extracellular space] → ADP [cytosol] + Phosphate [cytosol] + H+ [cytosol] + Ala-Gln [cytosol]
   Genes: LBL_RS02210 or LBL_RS12450

31. Dipeptide transport via ABC system (met-ala), EC 3.A.1.5.-
   H2O [cytosol] + ATP [cytosol] + met-L-ala-L [extracellular space] → ADP [cytosol] + Phosphate [cytosol] + H+ [cytosol] + met-L-ala-L [cytosol]
   Genes: LBL_RS02210 or LBL_RS12450

32. Dipeptide transport via ABC system (gly-asn), EC 3.A.1.5.-
   H2O [cytosol] + ATP [cytosol] + gly-asn-L [extracellular space] → ADP [cytosol] + Phosphate [cytosol] + H+ [cytosol] + gly-asn-L [cytosol]
   Genes: LBL_RS02210 or LBL_RS12450

33. oligopeptide-transporting ATPase, EC 3.6.3.23, 3.A.1.5.-
   H2O [cytosol] + ATP [cytosol] + Ala-His [extracellular space] → ADP [cytosol] + Phosphate [cytosol] + H+ [cytosol] + Ala-His [cytosol]
   Genes: LBL_RS02210 or LBL_RS12450

34. CO2 transporter via diffusion
   CO2 [extracellular space] ⇌ CO2 [cytosol]

35. cobalt transport in/out via permease (no H+)
   Co2+ [extracellular space] → Co2+ [cytosol]

36. transport of 4-hydroxybenzyl alcohol [extraorganism-cytosol](passive)
   4-Hydroxy-benzylalcohol [cytosol] → 4-Hydroxy-benzylalcohol [extracellular space]

37. Copper transport via ABC system
   H2O [cytosol] + ATP [cytosol] + Cu2+ [extracellular space] → ADP [cytosol] + Phosphate [cytosol] + Cu2+ [cytosol] + H+ [cytosol]
   Genes: LBL_RS13825 and LBL_RS09490

38. Copper-transporting ATPase, EC 3.6.3.-, 3.6.3.4, 3.A.3.-.-
   H2O [cytosol] + ATP [cytosol] + Cu2+ [cytosol] → ADP [cytosol] + Phosphate [cytosol] + Cu2+ [extracellular space] + H+ [cytosol]
   Genes: LBL_RS13825 and LBL_RS09490